Pathway: Metabolic pathways - Corynebacterium belfantii (part 2 of 5)
KEGG pathway cbel01100
Organism: Corynebacterium belfantii (Prokaryotes > Bacteria > Actinomycetota > Corynebacterium)
Derived from the reference map by orthology, which does not show that the pathway is active here.

Methionine biosynthesis, aspartate => homoserine => methionine (module M00017, complete in this genome)
(4) L-Homoserine <=> O-Succinyl-L-homoserine. Succinyl-CoA + L-Homoserine <=> CoA + O-Succinyl-L-homoserine (R01777, EC 2.3.1.46). Catalysed by homoserine O-acetyltransferase/O-succinyltransferase: ABMV07_03150.
(5) O-Succinyl-L-homoserine <=> L-Cystathionine. O-Succinyl-L-homoserine + L-Cysteine <=> L-Cystathionine + Succinate (R03260, EC 2.5.1.48). Catalysed by cystathionine gamma-synthase: ABMV07_10345.
(6) From the product of step 3: L-Homoserine <=> O-Phospho-L-homoserine. ATP + L-Homoserine <=> ADP + O-Phospho-L-homoserine (R01771, EC 2.7.1.39). Catalysed by homoserine kinase: thrB (ABMV07_05685).
(7) O-Phospho-L-homoserine <=> L-Cystathionine. Reaction R13363. No gene is listed for this step.
(8) L-Cystathionine <=> L-Homocysteine. L-Cystathionine + H2O <=> L-Homocysteine + Ammonia + Pyruvate (R01286, EC 4.4.1.13). Catalysed by cysteine-S-conjugate beta-lyase: ABMV07_09655.
(9) L-Homocysteine <=> L-Methionine. 5-Methyltetrahydrofolate + L-Homocysteine <=> Tetrahydrofolate + L-Methionine (R00946, EC 2.1.1.13). Catalysed by 5-methyltetrahydrofolate--homocysteine methyltransferase: metH (ABMV07_07040).

C5 isoprenoid biosynthesis, non-mevalonate pathway (module M00096, complete in this genome)
(1) D-Glyceraldehyde 3-phosphate + Pyruvate <=> 1-Deoxy-D-xylulose 5-phosphate. Pyruvate + D-Glyceraldehyde 3-phosphate <=> 1-Deoxy-D-xylulose 5-phosphate + CO2 (R05636, EC 2.2.1.7). Catalysed by 1-deoxy-D-xylulose-5-phosphate synthase: dxs (ABMV07_07920).
(2) 1-Deoxy-D-xylulose 5-phosphate <=> 2-C-Methyl-D-erythritol 4-phosphate. 2-C-Methyl-D-erythritol 4-phosphate + NADP+ <=> 1-Deoxy-D-xylulose 5-phosphate + NADPH + H+ (R05688, EC 1.1.1.267). Catalysed by 1-deoxy-D-xylulose-5-phosphate reductoisomerase: dxr (ABMV07_08515).
(3) 2-C-Methyl-D-erythritol 4-phosphate <=> 4-(Cytidine 5'-diphospho)-2-C-methyl-D-erythritol. 2-C-Methyl-D-erythritol 4-phosphate + CTP <=> 4-(Cytidine 5'-diphospho)-2-C-methyl-D-erythritol + Diphosphate (R05633, EC 2.7.7.60). Catalysed by 2-C-methyl-D-erythritol 4-phosphate cytidylyltransferase: ispD (ABMV07_11240).
(4) 4-(Cytidine 5'-diphospho)-2-C-methyl-D-erythritol <=> 2-Phospho-4-(cytidine 5'-diphospho)-2-C-methyl-D-erythritol. 4-(Cytidine 5'-diphospho)-2-C-methyl-D-erythritol + ATP <=> 2-Phospho-4-(cytidine 5'-diphospho)-2-C-methyl-D-erythritol + ADP (R05634, EC 2.7.1.148). Catalysed by 4-diphosphocytidyl-2-C-methyl-D-erythritol kinase: ABMV07_04845.
(5) 2-Phospho-4-(cytidine 5'-diphospho)-2-C-methyl-D-erythritol <=> 2-C-Methyl-D-erythritol 2,4-cyclodiphosphate. 2-Phospho-4-(cytidine 5'-diphospho)-2-C-methyl-D-erythritol <=> 2-C-Methyl-D-erythritol 2,4-cyclodiphosphate + CMP (R05637, EC 4.6.1.12). Catalysed by 2-C-methyl-D-erythritol 2,4-cyclodiphosphate synthase: ispF (ABMV07_11235).
(6) 2-C-Methyl-D-erythritol 2,4-cyclodiphosphate <=> 1-Hydroxy-2-methyl-2-butenyl 4-diphosphate. 2-C-Methyl-D-erythritol 2,4-cyclodiphosphate + 2 Reduced ferredoxin <=> 1-Hydroxy-2-methyl-2-butenyl 4-diphosphate + H2O + 2 Oxidized ferredoxin (R08689, EC 1.17.7.1). Catalysed by (E)-4-hydroxy-3-methylbut-2-enyl-diphosphate synthase: ispG (ABMV07_08505). Alternatively: 1-Hydroxy-2-methyl-2-butenyl 4-diphosphate + H2O + Oxidized flavodoxin <=> 2-C-Methyl-D-erythritol 2,4-cyclodiphosphate + Reduced flavodoxin (R10859, EC 1.17.7.3). Catalysed by (E)-4-hydroxy-3-methylbut-2-enyl-diphosphate synthase: ispG.
(7) 1-Hydroxy-2-methyl-2-butenyl 4-diphosphate <=> Isopentenyl diphosphate. 1-Hydroxy-2-methyl-2-butenyl 4-diphosphate + 2 Reduced ferredoxin + 2 H+ <=> Isopentenyl diphosphate + 2 Oxidized ferredoxin + H2O (R05884, EC 1.17.7.4). Catalysed by 4-hydroxy-3-methylbut-2-en-1-yl diphosphate reductase: ABMV07_05185.
(8) Isopentenyl diphosphate <=> Dimethylallyl diphosphate (R01123, EC 5.3.3.2). Catalysed by isopentenyl-diphosphate Delta-isomerase: idi (ABMV07_09625).

Heme biosynthesis, bacteria, glutamyl-tRNA => coproporphyrin III => heme (module M00926, complete in this genome)
(1) L-Glutamyl-tRNA(Glu) <=> (S)-4-Amino-5-oxopentanoate. L-Glutamyl-tRNA(Glu) + NADPH + H+ <=> (S)-4-Amino-5-oxopentanoate + tRNA(Glu) + NADP+ (R04109, EC 1.2.1.70). Catalysed by glutamyl-tRNA reductase: ABMV07_01945.
(2) (S)-4-Amino-5-oxopentanoate <=> 5-Aminolevulinate. 5-Aminolevulinate <=> (S)-4-Amino-5-oxopentanoate (R02272, EC 5.4.3.8). Catalysed by glutamate-1-semialdehyde 2,1-aminomutase: hemL (ABMV07_01995).
(3) 5-Aminolevulinate <=> Porphobilinogen. 2 5-Aminolevulinate <=> Porphobilinogen + 2 H2O (R00036, EC 4.2.1.24). Catalysed by porphobilinogen synthase: hemB (ABMV07_01960).
(4) Porphobilinogen <=> Hydroxymethylbilane. 4 Porphobilinogen + H2O <=> Hydroxymethylbilane + 4 Ammonia (R00084, EC 2.5.1.61). Catalysed by hydroxymethylbilane synthase: hemC (ABMV07_01950).
(5) Hydroxymethylbilane <=> Uroporphyrinogen III. Hydroxymethylbilane <=> Uroporphyrinogen III + H2O (R03165, EC 4.2.1.75). Catalysed by uroporphyrinogen III methyltransferase / synthase: ABMV07_01955.
(6) Uroporphyrinogen III <=> Coproporphyrinogen III. Uroporphyrinogen III <=> Coproporphyrinogen III + 4 CO2 (R03197, EC 4.1.1.37). Catalysed by uroporphyrinogen decarboxylase: hemE (ABMV07_01980).
(7) Coproporphyrinogen III <=> Coproporphyrin III. Coproporphyrinogen III + 3 Oxygen <=> Coproporphyrin III + 3 Hydrogen peroxide (R04178, EC 1.3.3.15). Catalysed by protoporphyrinogen/coproporphyrinogen III oxidase: ABMV07_01985.
(8) Coproporphyrin III <=> Fe-coproporphyrin III. Fe-coproporphyrin III + 2 H+ <=> Coproporphyrin III + Fe2+ (R11329, EC 4.99.1.9). Catalysed by protoporphyrin/coproporphyrin ferrochelatase: ABMV07_07185.
(9) Fe-coproporphyrin III <=> Heme. Fe-coproporphyrin III + 2 Hydrogen peroxide <=> Heme + 2 CO2 + 4 H2O (R11522, EC 1.3.98.5). Catalysed by hydrogen peroxide-dependent heme synthase: hemQ (ABMV07_07900).

Deoxyribonucleotide biosynthesis, ADP/GDP/CDP/UDP => dATP/dGTP/dCTP/dUTP (module M00053, complete in this genome)
(1) ADP <=> dADP. dADP + Thioredoxin disulfide + H2O <=> Thioredoxin + ADP (R02017, EC 1.17.4.1). Catalysed by ribonucleoside-diphosphate reductase alpha chain: nrdE (ABMV07_10725); ribonucleoside-diphosphate reductase beta chain: nrdF (ABMV07_10715), nrdF (ABMV07_11080).
(2) dADP <=> dATP. ATP + dADP <=> ADP + dATP (R01137, EC 2.7.4.6). Catalysed by nucleoside-diphosphate kinase: ndk (ABMV07_10195).
(3) New starting compound: GDP <=> dGDP. dGDP + Thioredoxin disulfide + H2O <=> GDP + Thioredoxin (R02019, EC 1.17.4.1). Catalysed by ribonucleoside-diphosphate reductase alpha chain: nrdE; ribonucleoside-diphosphate reductase beta chain: nrdF.
(4) dGDP <=> dGTP. ATP + dGDP <=> ADP + dGTP (R01857, EC 2.7.4.6). Catalysed by nucleoside-diphosphate kinase: ndk.
(5) New starting compound: CDP <=> dCDP. dCDP + Thioredoxin disulfide + H2O <=> Thioredoxin + CDP (R02024, EC 1.17.4.1). Catalysed by ribonucleoside-diphosphate reductase alpha chain: nrdE; ribonucleoside-diphosphate reductase beta chain: nrdF.
(6) dCDP <=> dCTP. ATP + dCDP <=> ADP + dCTP (R02326, EC 2.7.4.6). Catalysed by nucleoside-diphosphate kinase: ndk.
(7) New starting compound: UDP <=> dUDP. dUDP + Thioredoxin disulfide + H2O <=> Thioredoxin + UDP (R02018, EC 1.17.4.1). Catalysed by ribonucleoside-diphosphate reductase alpha chain: nrdE; ribonucleoside-diphosphate reductase beta chain: nrdF.
(8) dUDP <=> dUTP. ATP + dUDP <=> ADP + dUTP (R02331, EC 2.7.4.6). Catalysed by nucleoside-diphosphate kinase: ndk.

Shikimate pathway, phosphoenolpyruvate + erythrose-4P => chorismate (module M00022, complete in this genome)
(1) Phosphoenolpyruvate + D-Erythrose 4-phosphate <=> 2-Dehydro-3-deoxy-D-arabino-heptonate 7-phosphate. Phosphoenolpyruvate + D-Erythrose 4-phosphate + H2O <=> 2-Dehydro-3-deoxy-D-arabino-heptonate 7-phosphate + Orthophosphate (R01826, EC 2.5.1.54). Catalysed by 3-deoxy-7-phosphoheptulonate synthase: ABMV07_09045.
(2) 2-Dehydro-3-deoxy-D-arabino-heptonate 7-phosphate <=> 3-Dehydroquinate. 2-Dehydro-3-deoxy-D-arabino-heptonate 7-phosphate <=> 3-Dehydroquinate + Orthophosphate (R03083, EC 4.2.3.4). Catalysed by 3-dehydroquinate synthase: aroB (ABMV07_07485).
(3) 3-Dehydroquinate <=> 3-Dehydroshikimate. 3-Dehydroquinate <=> 3-Dehydroshikimate + H2O (R03084, EC 4.2.1.10). Catalysed by 3-dehydroquinate dehydratase II: aroQ (ABMV07_07480).
(4) 3-Dehydroshikimate <=> Shikimate. Shikimate + NADP+ <=> 3-Dehydroshikimate + NADPH + H+ (R02413, EC 1.1.1.25). Catalysed by shikimate dehydrogenase: ABMV07_05500.
(5) Shikimate <=> Shikimate 3-phosphate. ATP + Shikimate <=> ADP + Shikimate 3-phosphate (R02412, EC 2.7.1.71). Catalysed by shikimate kinase: ABMV07_07490.
(6) Shikimate 3-phosphate <=> 5-O-(1-Carboxyvinyl)-3-phosphoshikimate. Phosphoenolpyruvate + Shikimate 3-phosphate <=> Orthophosphate + 5-O-(1-Carboxyvinyl)-3-phosphoshikimate (R03460, EC 2.5.1.19). Catalysed by 3-phosphoshikimate 1-carboxyvinyltransferase: aroA (ABMV07_03575).
(7) 5-O-(1-Carboxyvinyl)-3-phosphoshikimate <=> Chorismate. 5-O-(1-Carboxyvinyl)-3-phosphoshikimate <=> Chorismate + Orthophosphate (R01714, EC 4.2.3.5). Catalysed by chorismate synthase: aroC (ABMV07_07495).

Pyrimidine deoxyribonucleotide biosynthesis, UDP => dTTP (module M00938, complete in this genome)
(1) UDP <=> dUDP. Reaction R02018 (nrdE, nrdF), as in step 7 of module M00053.
(2) dUDP <=> dUTP. Reaction R02331 (ndk), as in step 8 of module M00053.
(3) dUTP <=> dUMP. dUTP + H2O <=> dUMP + Diphosphate (R02100, EC 3.6.1.23). Catalysed by dUTP diphosphatase: dut (ABMV07_07935).
(4) dUMP <=> dTMP. dUMP + 5,10-Methylenetetrahydrofolate <=> Dihydrofolate + dTMP (R02101, EC 2.1.1.45). Catalysed by thymidylate synthase: ABMV07_04615. Alternatively: 5,10-Methylenetetrahydrofolate + dUMP + NADPH + H+ <=> Tetrahydrofolate + dTMP + NADP+ (R06613, EC 2.1.1.148). Catalysed by thymidylate synthase (FAD): thyX (ABMV07_08335).
(5) dTMP <=> dTDP. ATP + dTMP <=> ADP + dTDP (R02094, EC 2.7.4.9). Catalysed by dTMP kinase: ABMV07_03505.
(6) dTDP <=> dTTP. ATP + dTDP <=> ADP + dTTP (R02093, EC 2.7.4.6). Catalysed by nucleoside-diphosphate kinase: ndk.

UDP-MurNAc biosynthesis, Fru-6P => UDP-MurNAc (module M00995, complete in this genome)
(1) D-Fructose 6-phosphate <=> D-Glucosamine 6-phosphate. L-Glutamine + D-Fructose 6-phosphate <=> L-Glutamate + D-Glucosamine 6-phosphate (R00768, EC 2.6.1.16). Catalysed by glutamine---fructose-6-phosphate transaminase (isomerizing): glmS (ABMV07_09465).
(2) D-Glucosamine 6-phosphate <=> alpha-D-Glucosamine 1-phosphate. alpha-D-Glucosamine 1-phosphate <=> D-Glucosamine 6-phosphate (R02060, EC 5.4.2.10). Catalysed by phosphoglucosamine mutase: glmM (ABMV07_02825).
(3) alpha-D-Glucosamine 1-phosphate <=> N-Acetyl-alpha-D-glucosamine 1-phosphate. Acetyl-CoA + alpha-D-Glucosamine 1-phosphate <=> CoA + N-Acetyl-alpha-D-glucosamine 1-phosphate (R05332, EC 2.3.1.157). Catalysed by bifunctional UDP-N-acetylglucosamine pyrophosphorylase / glucosamine-1-phosphate N-acetyltransferase: glmU (ABMV07_04980).
(4) N-Acetyl-alpha-D-glucosamine 1-phosphate <=> UDP-N-acetyl-alpha-D-glucosamine. UTP + N-Acetyl-alpha-D-glucosamine 1-phosphate <=> Diphosphate + UDP-N-acetyl-alpha-D-glucosamine (R00416, EC 2.7.7.23). Catalysed by bifunctional UDP-N-acetylglucosamine pyrophosphorylase / glucosamine-1-phosphate N-acetyltransferase: glmU.
(5) UDP-N-acetyl-alpha-D-glucosamine <=> UDP-N-acetyl-3-(1-carboxyvinyl)-D-glucosamine. Phosphoenolpyruvate + UDP-N-acetyl-alpha-D-glucosamine <=> UDP-N-acetyl-3-(1-carboxyvinyl)-D-glucosamine + Orthophosphate (R00660, EC 2.5.1.7). Catalysed by UDP-N-acetylglucosamine 1-carboxyvinyltransferase: murA (ABMV07_10830).
(6) UDP-N-acetyl-3-(1-carboxyvinyl)-D-glucosamine <=> UDP-N-acetylmuramate. UDP-N-acetylmuramate + NAD+ <=> UDP-N-acetyl-3-(1-carboxyvinyl)-D-glucosamine + NADH + H+ (R03191, EC 1.3.1.98). Catalysed by UDP-N-acetylmuramate dehydrogenase: ABMV07_01860. Alternatively: UDP-N-acetylmuramate + NADP+ <=> UDP-N-acetyl-3-(1-carboxyvinyl)-D-glucosamine + NADPH + H+ (R03192, EC 1.3.1.98). Catalysed by UDP-N-acetylmuramate dehydrogenase: ABMV07_01860.

Tryptophan biosynthesis, chorismate => tryptophan (module M00023, complete in this genome)
(1) Chorismate <=> Anthranilate. Chorismate + Ammonia <=> Anthranilate + Pyruvate + H2O (R00985, EC 4.1.3.27). Catalysed by anthranilate synthase component I: ABMV07_13760; anthranilate synthase component II: ABMV07_13765. Alternatively: Chorismate + L-Glutamine <=> Anthranilate + Pyruvate + L-Glutamate (R00986, EC 4.1.3.27). Catalysed by anthranilate synthase component I: ABMV07_13760; anthranilate synthase component II: ABMV07_13765.
(2) Anthranilate <=> N-(5-Phospho-D-ribosyl)anthranilate. N-(5-Phospho-D-ribosyl)anthranilate + Diphosphate <=> Anthranilate + 5-Phospho-alpha-D-ribose 1-diphosphate (R01073, EC 2.4.2.18). Catalysed by anthranilate phosphoribosyltransferase: trpD (ABMV07_13770).
(3) N-(5-Phospho-D-ribosyl)anthranilate <=> 1-(2-Carboxyphenylamino)-1-deoxy-D-ribulose 5-phosphate (R03509, EC 5.3.1.24). Catalysed by indole-3-glycerol phosphate synthase / phosphoribosylanthranilate isomerase: trpCF (ABMV07_13775); phosphoribosyl isomerase A: priA.
(4) 1-(2-Carboxyphenylamino)-1-deoxy-D-ribulose 5-phosphate <=> Indoleglycerol phosphate. 1-(2-Carboxyphenylamino)-1-deoxy-D-ribulose 5-phosphate <=> Indoleglycerol phosphate + CO2 + H2O (R03508, EC 4.1.1.48). Catalysed by indole-3-glycerol phosphate synthase: trpC (ABMV07_08740); indole-3-glycerol phosphate synthase / phosphoribosylanthranilate isomerase: trpCF.
(5) Indoleglycerol phosphate <=> L-Tryptophan. L-Serine + Indoleglycerol phosphate <=> L-Tryptophan + D-Glyceraldehyde 3-phosphate + H2O (R02722, EC 4.2.1.20). Catalysed by tryptophan synthase alpha chain: trpA (ABMV07_13800); tryptophan synthase beta chain: trpB (ABMV07_13755), trpB (ABMV07_13795).

Mycolic acid biosynthesis, meromycolic acid + alpha-carboxyacyl-CoA + trehalose => TMM => TDM/mAGP/GMM (module M00887, complete in this genome)
(1) Very-long-chain acyl-CoA <=> Very-long-chain alpha-carboxyacyl-CoA. ATP + Very-long-chain acyl-CoA + HCO3- <=> ADP + Orthophosphate + Very-long-chain alpha-carboxyacyl-CoA (R13256, EC 6.4.1.-). Catalysed by acetyl-CoA/propionyl-CoA/long-chain acyl-CoA carboxylase, biotin carboxylase, biotin carboxyl carrier protein: ABMV07_03285; long-chain acyl-CoA carboxylase carboxyl transferase subunit: ABMV07_12675; propionyl-CoA/long-chain acyl-CoA carboxylase carboxyl transferase subunit: ABMV07_03330, ABMV07_03340; acyl-CoA carboxylase epsilon subunit: ABMV07_03325.
(2) New starting compound: Meromycolic acid <=> Meromycoloyl-[acp Pks13]. ATP + Meromycolic acid + Acyl-carrier protein <=> AMP + Diphosphate + Meromycoloyl-[acp Pks13] (R13274, EC 6.2.1.-). Catalysed by fatty acyl-AMP ligase FadD32: ABMV07_12685.
(3) Meromycoloyl-[acp Pks13] + Very-long-chain alpha-carboxyacyl-CoA + alpha,alpha-Trehalose <=> Trehalose mycolic-beta-ketoester. Meromycoloyl-[acp] + Very-long-chain alpha-carboxyacyl-CoA + alpha,alpha-Trehalose <=> Trehalose mycolic-beta-ketoester + CoA + CO2 + Acyl-carrier protein (R13275). Catalysed by polyketide synthase 13: pks13 (ABMV07_12680).
(4) Trehalose mycolic-beta-ketoester <=> Trehalose monomycolate. Trehalose monomycolate + NADP+ <=> Trehalose mycolic-beta-ketoester + NADPH + H+ (R13276). Catalysed by mycolic acid reductase: cmrA (ABMV07_10415).
(5) Trehalose monomycolate <=> Trehalose dimycolate. 2 Trehalose monomycolate <=> alpha,alpha-Trehalose + Trehalose dimycolate (R13277, EC 2.3.1.122). Catalysed by diacylglycerol O-acyltransferase / trehalose O-mycolyltransferase / mycolyltransferase Ag85: ABMV07_12710.
(6) From the product of step 4: Trehalose monomycolate <=> mAGP. Trehalose monomycolate + AGP <=> alpha,alpha-Trehalose + mAGP (R13278, EC 2.3.1.-). Catalysed by diacylglycerol O-acyltransferase / trehalose O-mycolyltransferase / mycolyltransferase Ag85: ABMV07_12710.
(7) From the product of step 4: Trehalose monomycolate + D-Glucose <=> Glucose monomycolate. Trehalose monomycolate + D-Glucose <=> alpha,alpha-Trehalose + Glucose monomycolate (R13280, EC 2.3.1.-). Catalysed by diacylglycerol O-acyltransferase / trehalose O-mycolyltransferase / mycolyltransferase Ag85: ABMV07_12710.

Ornithine biosynthesis, glutamate => ornithine (module M00028, complete in this genome)
(1) L-Glutamate <=> N-Acetyl-L-glutamate. Acetyl-CoA + L-Glutamate <=> CoA + N-Acetyl-L-glutamate (R00259, EC 2.3.1.1). Catalysed by glutamate N-acetyltransferase / amino-acid N-acetyltransferase: argJ (ABMV07_06525); N-acetylglutamate synthase: ABMV07_11690.
(2) N-Acetyl-L-glutamate <=> N-Acetyl-L-glutamate 5-phosphate. ATP + N-Acetyl-L-glutamate <=> ADP + N-Acetyl-L-glutamate 5-phosphate (R02649, EC 2.7.2.8). Catalysed by acetylglutamate kinase: argB (ABMV07_06530).
(3) N-Acetyl-L-glutamate 5-phosphate <=> N-Acetyl-L-glutamate 5-semialdehyde. N-Acetyl-L-glutamate 5-semialdehyde + Orthophosphate + NADP+ <=> N-Acetyl-L-glutamate 5-phosphate + NADPH + H+ (R03443, EC 1.2.1.38). Catalysed by N-acetyl-gamma-glutamyl-phosphate reductase: argC (ABMV07_06520).
(4) N-Acetyl-L-glutamate 5-semialdehyde <=> N-Acetylornithine. N-Acetylornithine + 2-Oxoglutarate <=> N-Acetyl-L-glutamate 5-semialdehyde + L-Glutamate (R02283, EC 2.6.1.11). Catalysed by acetylornithine/N-succinyldiaminopimelate aminotransferase: ABMV07_06535.
(5) N-Acetylornithine <=> L-Ornithine. N-Acetylornithine + L-Glutamate <=> L-Ornithine + N-Acetyl-L-glutamate (R02282, EC 2.3.1.35). Catalysed by glutamate N-acetyltransferase / amino-acid N-acetyltransferase: argJ.

Guanine ribonucleotide biosynthesis, IMP => GDP,GTP (module M00050, complete in this genome)
(1) IMP <=> Xanthosine 5'-phosphate. IMP + NAD+ + H2O <=> Xanthosine 5'-phosphate + NADH + H+ (R01130, EC 1.1.1.205). Catalysed by IMP dehydrogenase: guaB (ABMV07_02910), ABMV07_02915.
(2) Xanthosine 5'-phosphate <=> GMP. ATP + Xanthosine 5'-phosphate + Ammonia <=> AMP + Diphosphate + GMP (R01230, EC 6.3.5.2). Catalysed by GMP synthase (glutamine-hydrolysing): guaA (ABMV07_02970), ABMV07_07205. Alternatively: ATP + Xanthosine 5'-phosphate + L-Glutamine + H2O <=> AMP + Diphosphate + GMP + L-Glutamate (R01231, EC 6.3.5.2). Catalysed by GMP synthase (glutamine-hydrolysing): guaA, ABMV07_07205.
(3) GMP <=> GDP. ATP + GMP <=> ADP + GDP (R00332, EC 2.7.4.8). Catalysed by guanylate kinase: gmk (ABMV07_07415).
(4) GDP <=> GTP. ATP + GDP <=> ADP + GTP (R00330, EC 2.7.4.6). Catalysed by nucleoside-diphosphate kinase: ndk.

NAD biosynthesis, aspartate => quinolinate => NAD (module M00115, complete in this genome)
(1) L-Aspartate <=> Iminoaspartate. L-Aspartate + Oxygen <=> Iminoaspartate + Hydrogen peroxide (R00481, EC 1.4.3.16). Catalysed by L-aspartate oxidase: ABMV07_12930.
(2) Iminoaspartate <=> Quinolinate. Quinolinate + 2 H2O + Orthophosphate <=> Iminoaspartate + Glycerone phosphate (R04292, EC 2.5.1.72). Catalysed by quinolinate synthase: nadA (ABMV07_12925).
(3) Quinolinate <=> Nicotinate D-ribonucleotide. Nicotinate D-ribonucleotide + Diphosphate + CO2 <=> Quinolinate + 5-Phospho-alpha-D-ribose 1-diphosphate (R03348, EC 2.4.2.19). Catalysed by nicotinate-nucleotide pyrophosphorylase (carboxylating): nadC (ABMV07_12935).
(4) Nicotinate D-ribonucleotide <=> Deamino-NAD+. ATP + Nicotinate D-ribonucleotide <=> Diphosphate + Deamino-NAD+ (R03005, EC 2.7.7.18). Catalysed by nicotinate-nucleotide adenylyltransferase: nadD (ABMV07_10155).
(5) Deamino-NAD+ <=> NAD+. ATP + Deamino-NAD+ + Ammonia <=> AMP + Diphosphate + NAD+ (R00189, EC 6.3.1.5). Catalysed by NAD+ synthase: nadE (ABMV07_10755).

Coenzyme A biosynthesis, pantothenate => CoA (module M00120, complete in this genome)
(1) Pantothenate <=> D-4'-Phosphopantothenate. ATP + Pantothenate <=> ADP + D-4'-Phosphopantothenate (R03018, EC 2.7.1.33). Catalysed by type I pantothenate kinase: coaA (ABMV07_05125).
(2) D-4'-Phosphopantothenate <=> (R)-4'-Phosphopantothenoyl-L-cysteine. CTP + D-4'-Phosphopantothenate + L-Cysteine <=> CMP + Diphosphate + (R)-4'-Phosphopantothenoyl-L-cysteine (R04231, EC 6.3.2.5). Catalysed by phosphopantothenoylcysteine decarboxylase / phosphopantothenate---cysteine ligase: coaBC (ABMV07_07405).
(3) (R)-4'-Phosphopantothenoyl-L-cysteine <=> Pantetheine 4'-phosphate. (R)-4'-Phosphopantothenoyl-L-cysteine <=> Pantetheine 4'-phosphate + CO2 (R03269, EC 4.1.1.36). Catalysed by phosphopantothenoylcysteine decarboxylase / phosphopantothenate---cysteine ligase: coaBC.
(4) Pantetheine 4'-phosphate <=> Dephospho-CoA. ATP + Pantetheine 4'-phosphate <=> Diphosphate + Dephospho-CoA (R03035, EC 2.7.7.3). Catalysed by pantetheine-phosphate adenylyltransferase: coaD (ABMV07_06335).
(5) Dephospho-CoA <=> CoA. ATP + Dephospho-CoA <=> ADP + CoA (R00130, EC 2.7.1.24). Catalysed by dephospho-CoA kinase: coaE (ABMV07_06445).

Galactofuranan biosynthesis, decaprenyl phosphate + UDP-GlcNAc (+ dTDP-Rha/UDP-Galf) => GL-5 (module M00888, complete in this genome)
(1) Decaprenol phosphate + UDP-N-acetyl-D-glucosamine <=> GlcNAc-pyrophosphoryldecaprenol. UDP-N-acetyl-D-glucosamine + Decaprenol phosphate <=> UMP + GlcNAc-pyrophosphoryldecaprenol (R12075, EC 2.7.8.35). Catalysed by UDP-GlcNAc:undecaprenyl-phosphate/decaprenyl-phosphate GlcNAc-1-phosphate transferase: ABMV07_05715.
(2) GlcNAc-pyrophosphoryldecaprenol + dTDP-L-rhamnose <=> Rhamnosyl-N-acetyl-glucosaminyl-decaprenyl diphosphate. dTDP-L-rhamnose + GlcNAc-pyrophosphoryldecaprenol <=> dTDP + Rhamnosyl-N-acetyl-glucosaminyl-decaprenyl diphosphate (R12077, EC 2.4.1.289). Catalysed by N-acetylglucosaminyl-diphospho-decaprenol L-rhamnosyltransferase: ABMV07_03450.
(3) Rhamnosyl-N-acetyl-glucosaminyl-decaprenyl diphosphate + UDP-alpha-D-galactofuranose <=> Glycolipid 3. UDP-alpha-D-galactofuranose + Rhamnosyl-N-acetyl-glucosaminyl-decaprenyl diphosphate <=> UDP + Glycolipid 3 (R12078, EC 2.4.1.287). Catalysed by rhamnopyranosyl-N-acetylglucosaminyl-diphospho-decaprenol beta-1,3/1,4-galactofuranosyltransferase: ABMV07_00690.
(4) Glycolipid 3 <=> Glycolipid 4. UDP-alpha-D-galactofuranose + Glycolipid 3 <=> UDP + Glycolipid 4 (R12079, EC 2.4.1.287). Catalysed by rhamnopyranosyl-N-acetylglucosaminyl-diphospho-decaprenol beta-1,3/1,4-galactofuranosyltransferase: ABMV07_00690.
(5) Glycolipid 4 <=> Glycolipid 5. UDP-alpha-D-galactofuranose + Glycolipid 4 <=> UDP + Glycolipid 5 (R12080, EC 2.4.1.288). Catalysed by galactofuranosylgalactofuranosylrhamnosyl-N-acetylglucosaminyl-diphospho-decaprenol beta-1,5/1,6-galactofuranosyltransferase: ABMV07_12730.

Adenine ribonucleotide biosynthesis, IMP => ADP,ATP (module M00049, complete in this genome)
(1) IMP <=> N6-(1,2-Dicarboxyethyl)-AMP. GTP + IMP + L-Aspartate <=> GDP + Orthophosphate + N6-(1,2-Dicarboxyethyl)-AMP (R01135, EC 6.3.4.4). Catalysed by adenylosuccinate synthase: ABMV07_11790.
(2) N6-(1,2-Dicarboxyethyl)-AMP <=> AMP. N6-(1,2-Dicarboxyethyl)-AMP <=> Fumarate + AMP (R01083, EC 4.3.2.2). Catalysed by adenylosuccinate lyase: purB.
(3) AMP <=> ADP. ATP + AMP <=> 2 ADP (R00127, EC 2.7.4.3). Catalysed by adenylate kinase: ABMV07_02715.
(4) ADP <=> ATP. ATP + NDP <=> ADP + Nucleoside triphosphate (R00331, EC 2.7.4.6). Catalysed by nucleoside-diphosphate kinase: ndk.

C1-unit interconversion, prokaryotes (module M00140, complete in this genome)
(1) Tetrahydrofolate <=> 5,10-Methylenetetrahydrofolate. 5,10-Methylenetetrahydrofolate + Glycine + H2O <=> Tetrahydrofolate + L-Serine (R00945, EC 2.1.2.1). Catalysed by glycine hydroxymethyltransferase: glyA (ABMV07_05130).
(2) 5,10-Methylenetetrahydrofolate <=> 5,10-Methenyltetrahydrofolate. 5,10-Methylenetetrahydrofolate + NADP+ <=> 5,10-Methenyltetrahydrofolate + NADPH (R01220, EC 1.5.1.5). Catalysed by methylenetetrahydrofolate dehydrogenase (NADP+) / methenyltetrahydrofolate cyclohydrolase: ABMV07_03100.
(3) 5,10-Methenyltetrahydrofolate <=> 10-Formyltetrahydrofolate. 5,10-Methenyltetrahydrofolate + H2O <=> 10-Formyltetrahydrofolate + H+ (R01655, EC 3.5.4.9). Catalysed by methylenetetrahydrofolate dehydrogenase (NADP+) / methenyltetrahydrofolate cyclohydrolase: ABMV07_03100.
(4) 10-Formyltetrahydrofolate <=> Tetrahydrofolate. Tetrahydrofolate + Formate + ATP <=> ADP + Orthophosphate + 10-Formyltetrahydrofolate (R00943, EC 6.3.4.3). Catalysed by formate--tetrahydrofolate ligase: ABMV07_07010.

UDP-Glc biosynthesis, Glc => UDP-Glc (module M00549, complete in this genome)
(1) alpha-D-Glucose <=> alpha-D-Glucose 6-phosphate. Reaction R01786 (ABMV07_02600, ABMV07_09060), as in step 1 of module M00001. Alternatively: Reaction R02189 (ppgK), as in step 1 of module M00001.
(2) alpha-D-Glucose 6-phosphate <=> D-Glucose 1-phosphate. D-Glucose 1-phosphate <=> alpha-D-Glucose 6-phosphate (R00959, EC 5.4.2.2). Catalysed by phosphoglucomutase: pgm (ABMV07_10790).
(3) D-Glucose 1-phosphate <=> UDP-glucose. UTP + D-Glucose 1-phosphate <=> Diphosphate + UDP-glucose (R00289, EC 2.7.7.9). Catalysed by UTP--glucose-1-phosphate uridylyltransferase: ABMV07_04775.

Galactose degradation, Leloir pathway, galactose => alpha-D-glucose-1P (module M00632, complete in this genome)
(1) D-Galactose <=> alpha-D-Galactose (R10619, EC 5.1.3.3). Catalysed by aldose 1-epimerase: ABMV07_05525.
(2) alpha-D-Galactose <=> alpha-D-Galactose 1-phosphate. ATP + alpha-D-Galactose <=> ADP + alpha-D-Galactose 1-phosphate (R01092, EC 2.7.1.6). Catalysed by galactokinase: galK (ABMV07_05545), ABMV07_09295.
(3) alpha-D-Galactose 1-phosphate + UDP-glucose <=> UDP-alpha-D-galactose + D-Glucose 1-phosphate. UDP-glucose + alpha-D-Galactose 1-phosphate <=> D-Glucose 1-phosphate + UDP-alpha-D-galactose (R00955, EC 2.7.7.12). Catalysed by UDPglucose--hexose-1-phosphate uridylyltransferase: galT (ABMV07_05540).
(4) UDP-alpha-D-galactose <=> UDP-glucose. UDP-glucose <=> UDP-alpha-D-galactose (R00291, EC 5.1.3.2). Catalysed by UDP-glucose 4-epimerase: galE (ABMV07_08005).

Leucine biosynthesis, 2-oxoisovalerate => 2-oxoisocaproate (module M00432, complete in this genome)
(1) 3-Methyl-2-oxobutanoic acid + Acetyl-CoA <=> alpha-Isopropylmalate. alpha-Isopropylmalate + CoA <=> Acetyl-CoA + 3-Methyl-2-oxobutanoic acid + H2O (R01213, EC 2.3.3.13). Catalysed by 2-isopropylmalate synthase: leuA (ABMV07_01230).
(2) alpha-Isopropylmalate => (2R,3S)-3-Isopropylmalate. alpha-Isopropylmalate <=> 2-Isopropylmaleate + H2O (R03968, EC 4.2.1.33). Catalysed by 3-isopropylmalate/(R)-2-methylmalate dehydratase large subunit: leuC (ABMV07_06275); 3-isopropylmalate/(R)-2-methylmalate dehydratase small subunit: leuD (ABMV07_06280). Then: (2R,3S)-3-Isopropylmalate <=> 2-Isopropylmaleate + H2O (R04001, EC 4.2.1.33). Catalysed by 3-isopropylmalate/(R)-2-methylmalate dehydratase large subunit: leuC; 3-isopropylmalate/(R)-2-methylmalate dehydratase small subunit: leuD.
(3) (2R,3S)-3-Isopropylmalate <=> 4-Methyl-2-oxopentanoate. (2R,3S)-3-Isopropylmalate + NAD+ <=> (2S)-2-Isopropyl-3-oxosuccinate + NADH + H+ (R04426, EC 1.1.1.85). Catalysed by 3-isopropylmalate dehydrogenase: ABMV07_06130. Then: 4-Methyl-2-oxopentanoate + CO2 <=> (2S)-2-Isopropyl-3-oxosuccinate (R01652). Non-enzymatic.

dTDP-L-Rha biosynthesis, Glc-1P => dTDP-L-Rha (module M00793, complete in this genome)
(1) D-Glucose 1-phosphate <=> dTDP-glucose. dTTP + D-Glucose 1-phosphate <=> Diphosphate + dTDP-glucose (R02328, EC 2.7.7.24). Catalysed by glucose-1-phosphate thymidylyltransferase: rfbA (ABMV07_01755), ABMV07_03910.
(2) dTDP-glucose <=> dTDP-4-oxo-6-deoxy-D-glucose. dTDP-glucose <=> dTDP-4-oxo-6-deoxy-D-glucose + H2O (R06513, EC 4.2.1.46). Catalysed by dTDP-glucose 4,6-dehydratase: rfbB (ABMV07_01765).
(3) dTDP-4-oxo-6-deoxy-D-glucose <=> dTDP-4-dehydro-beta-L-rhamnose (R06514, EC 5.1.3.13). Catalysed by dTDP-4-dehydrorhamnose 3,5-epimerase/reductase: rfbD (ABMV07_01760).
(4) dTDP-4-dehydro-beta-L-rhamnose <=> dTDP-L-rhamnose. dTDP-L-rhamnose + NADP+ <=> dTDP-4-dehydro-beta-L-rhamnose + NADPH + H+ (R02777, EC 1.1.1.133). Catalysed by dTDP-4-dehydrorhamnose 3,5-epimerase/reductase: rfbD.

Lipoic acid biosynthesis, plants and bacteria, octanoyl-ACP => dihydrolipoyl-E2/H (module M00881, complete in this genome)
(1) Octanoyl-[acp] <=> [Lipoyl-carrier protein E2]-N6-octanoyl-L-lysine. Octanoyl-[acp] + Lipoyl-carrier protein E2 <=> [Lipoyl-carrier protein E2]-N6-octanoyl-L-lysine + Acyl-carrier protein (R12427, EC 2.3.1.181). Catalysed by lipoyl(octanoyl) transferase: lipB (ABMV07_09160).
(2) [Lipoyl-carrier protein E2]-N6-octanoyl-L-lysine <=> Enzyme N6-(dihydrolipoyl)lysine. [Lipoyl-carrier protein E2]-N6-octanoyl-L-lysine + [Fe-S] cluster scaffold protein carrying a [4Fe-4S]2+ cluster + 2 S-Adenosyl-L-methionine + 2 Reduced [2Fe-2S] ferredoxin + 8 H+ <=> Enzyme N6-(dihydrolipoyl)lysine + [Fe-S] cluster scaffold protein + 2 Hydrogen sulfide + 4 Fe2+ + 2 L-Methionine + 2 5'-Deoxyadenosine + 2 Oxidized [2Fe-2S] ferredoxin (R12423, EC 2.8.1.8). Catalysed by lipoyl synthase: ABMV07_09165.
(3) From the substrate of step 1: Octanoyl-[acp] <=> [Glycine cleavage system H]-N6-octanoyl-L-lysine. Octanoyl-[acp] + Glycine cleavage system H <=> [Glycine cleavage system H]-N6-octanoyl-L-lysine + Acyl-carrier protein (R12428, EC 2.3.1.181). Catalysed by lipoyl(octanoyl) transferase: lipB.
(4) [Glycine cleavage system H]-N6-octanoyl-L-lysine <=> Dihydrolipoylprotein. [Glycine cleavage system H]-N6-octanoyl-L-lysine + [Fe-S] cluster scaffold protein carrying a [4Fe-4S]2+ cluster + 2 S-Adenosyl-L-methionine + 2 Reduced [2Fe-2S] ferredoxin + 8 H+ <=> Dihydrolipoylprotein + [Fe-S] cluster scaffold protein + 2 Hydrogen sulfide + 4 Fe2+ + 2 L-Methionine + 2 5'-Deoxyadenosine + 2 Oxidized [2Fe-2S] ferredoxin (R12424, EC 2.8.1.8). Catalysed by lipoyl synthase: ABMV07_09165.

Serine biosynthesis, glycerate-3P => serine (module M00020, complete in this genome)
(1) 3-Phospho-D-glycerate <=> 3-Phosphonooxypyruvate. 3-Phospho-D-glycerate + NAD+ <=> 3-Phosphonooxypyruvate + NADH + H+ (R01513, EC 1.1.1.95). Catalysed by D-3-phosphoglycerate dehydrogenase / 2-oxoglutarate reductase: serA (ABMV07_06125).
(2) 3-Phosphonooxypyruvate <=> O-Phospho-L-serine. O-Phospho-L-serine + 2-Oxoglutarate <=> 3-Phosphonooxypyruvate + L-Glutamate (R04173, EC 2.6.1.52). Catalysed by phosphoserine aminotransferase: serC (ABMV07_04535).
(3) O-Phospho-L-serine <=> L-Serine. O-Phospho-L-serine + H2O <=> L-Serine + Orthophosphate (R00582, EC 3.1.3.3). Catalysed by phosphoserine phosphatase: serB (ABMV07_10705).

C10-C20 isoprenoid biosynthesis, bacteria (module M00364, complete in this genome)
(1) Dimethylallyl diphosphate + Isopentenyl diphosphate <=> Geranyl diphosphate. Dimethylallyl diphosphate + Isopentenyl diphosphate <=> Diphosphate + Geranyl diphosphate (R01658, EC 2.5.1.1). Catalysed by geranylgeranyl diphosphate synthase, type I: ABMV07_09020.
(2) Geranyl diphosphate + Isopentenyl diphosphate <=> trans,trans-Farnesyl diphosphate. Geranyl diphosphate + Isopentenyl diphosphate <=> Diphosphate + trans,trans-Farnesyl diphosphate (R02003, EC 2.5.1.10). Catalysed by geranylgeranyl diphosphate synthase, type I: ABMV07_09020.
(3) trans,trans-Farnesyl diphosphate + Isopentenyl diphosphate <=> Geranylgeranyl diphosphate. trans,trans-Farnesyl diphosphate + Isopentenyl diphosphate <=> Diphosphate + Geranylgeranyl diphosphate (R02061, EC 2.5.1.29). Catalysed by geranylgeranyl diphosphate synthase, type I: ABMV07_09020.

Proline biosynthesis, glutamate => proline (module M00015, complete in this genome)
(1) L-Glutamate <=> L-Glutamyl 5-phosphate. ATP + L-Glutamate <=> ADP + L-Glutamyl 5-phosphate (R00239, EC 2.7.2.11). Catalysed by glutamate 5-kinase: proB (ABMV07_10165).
(2) L-Glutamyl 5-phosphate <=> L-Glutamate 5-semialdehyde. L-Glutamate 5-semialdehyde + Orthophosphate + NADP+ <=> L-Glutamyl 5-phosphate + NADPH + H+ (R03313, EC 1.2.1.41). Catalysed by glutamate-5-semialdehyde dehydrogenase: ABMV07_10160.
(3) L-Glutamate 5-semialdehyde <=> (S)-1-Pyrroline-5-carboxylate. L-Glutamate 5-semialdehyde <=> (S)-1-Pyrroline-5-carboxylate + H2O (R03314). Non-enzymatic.
(4) (S)-1-Pyrroline-5-carboxylate <=> L-Proline. L-Proline + NADP+ <=> (S)-1-Pyrroline-5-carboxylate + NADPH + H+ (R01251, EC 1.5.1.2). Catalysed by pyrroline-5-carboxylate reductase: proC (ABMV07_01915).

Propanoyl-CoA metabolism, propanoyl-CoA => succinyl-CoA (module M00741, complete in this genome)
(1) Propanoyl-CoA <=> (S)-Methylmalonyl-CoA. ATP + Propanoyl-CoA + HCO3- <=> ADP + Orthophosphate + (S)-Methylmalonyl-CoA (R01859, EC 6.4.1.3). Catalysed by acetyl-CoA/propionyl-CoA/long-chain acyl-CoA carboxylase, biotin carboxylase, biotin carboxyl carrier protein: ABMV07_03285; propionyl-CoA/long-chain acyl-CoA carboxylase carboxyl transferase subunit: ABMV07_03330, ABMV07_03340; acyl-CoA carboxylase epsilon subunit: ABMV07_03325.
(2) (S)-Methylmalonyl-CoA <=> (R)-Methylmalonyl-CoA. (R)-Methylmalonyl-CoA <=> (S)-Methylmalonyl-CoA (R02765, EC 5.1.99.1). Catalysed by methylmalonyl-CoA/ethylmalonyl-CoA epimerase: mce (ABMV07_05780).
(3) (R)-Methylmalonyl-CoA <=> Succinyl-CoA (R00833, EC 5.4.99.2). Catalysed by methylmalonyl-CoA mutase: scpA (ABMV07_07135), ABMV07_07140.

Betaine biosynthesis, choline => betaine (module M00555, complete in this genome)
(1) Choline <=> Betaine aldehyde. Choline + Acceptor <=> Betaine aldehyde + Reduced acceptor (R01025, EC 1.1.99.1). Catalysed by choline dehydrogenase: betA (ABMV07_12750).
(2) Betaine aldehyde <=> Betaine. Betaine aldehyde + NAD+ + H2O <=> Betaine + NADH + 2 H+ (R02565, EC 1.2.1.8). Catalysed by betaine-aldehyde dehydrogenase: ABMV07_12740. Alternatively: Betaine aldehyde + NADP+ + H2O <=> Betaine + NADPH + 2 H+ (R02566, EC 1.2.1.8). Catalysed by betaine-aldehyde dehydrogenase: ABMV07_12740.

Arginine biosynthesis, ornithine => arginine (module M00844, complete in this genome)
(1) Carbamoyl phosphate + L-Ornithine <=> L-Citrulline. Carbamoyl phosphate + L-Ornithine <=> Orthophosphate + L-Citrulline (R01398, EC 2.1.3.3). Catalysed by ornithine carbamoyltransferase: argF (ABMV07_06540).
